One subsystem of Achromobacter xylosoxidans GCA_900009125.1 (cristalzucsd/Achromobacter_xylosoxidans), a genome-scale metabolic model of Achromobacter xylosoxidans: 32 reactions and 25 genes.
The model file names no subsystems; reactions are grouped by the subsystem or pathway that their identifiers have in BiGG, VMH, KEGG or MetaCyc, so a group may be only a fragment of its pathway.

reaction | equation | compartment | EC | gene rule | PMID
Murein D,D-endopeptidase (murein5px4p) (periplasm) | H2O + Two disacharide linked murein units, pentapeptide crosslinked tetrapeptide (A2pm->D-ala) (middle of chain) => Two linked disacharide pentapeptide and tetrapeptide murein units (uncrosslinked, middle of chain) | periplasm | - | G_CUR75845__46__1 or G_CUR74017__46__1 or G_CUR71169__46__1 or G_CUR72554__46__1 | -
Murein D,D-endopeptidase (murein4px4px4p) (periplasm) | H2O + Three disacharide linked murein units (tetrapeptide crosslinked tetrapeptide (A2pm->D-ala) & tetrapeptide corsslinked tetrapeptide (A2pm->D-ala)) (middle of chain) => Three disacharide linked murein units (tetrapeptide crosslinked tetrapeptide (A2pm->D-ala), one uncrosslinked tetrapaptide) (middle of chain) | periplasm | - | G_CUR75845__46__1 or G_CUR74017__46__1 or G_CUR71169__46__1 or G_CUR72554__46__1 | -
Murein lytic transglycosylase (murein4px4p4p) (periplasm) | Three disacharide linked murein units (tetrapeptide crosslinked tetrapeptide (A2pm->D-ala), one uncrosslinked tetrapaptide) (middle of chain) => N-Acetyl-D-glucosamine(anhydrous)N-Acetylmuramyl-tetrapeptide + Two disacharide linked murein units, tetrapeptide corsslinked tetrapeptide (A2pm->D-ala) (middle of chain) | periplasm | - | G_CUR71899__46__1 or G_CUR75540__46__1 or G_CUR71029__46__1 or G_CUR72010__46__1 | -
N-Acetyl-D-glucosamine(anhydrous)N-Acetylmuramyl-tetrapeptide amidase (periplasm) | H2O + N-Acetyl-D-glucosamine(anhydrous)N-Acetylmuramyl-tetrapeptide => L-alanine-D-glutamate-meso-2,6-diaminoheptanedioate-D-alanine + N-Acetyl-D-glucosamine(anhydrous)N-Acetylmuramic acid | periplasm | - | G_CUR71704__46__1 or G_CUR71206__46__1 or G_CUR72934__46__1 | -
Tetrapeptide L,D-carboxypeptidase (periplasm) | H2O + L-alanine-D-glutamate-meso-2,6-diaminoheptanedioate-D-alanine => L-alanine-D-glutamate-meso-2,6-diaminoheptanedioate + D-Alanine | periplasm | - | G_CUR71169__46__1 | -
Tripeptide (LalaDgluMdap) transport via ABC system (periplasm) | L-alanine-D-glutamate-meso-2,6-diaminoheptanedioate [periplasm] + ATP [cytoplasm] + H2O [cytoplasm] => H+ [cytoplasm] + ADP [cytoplasm] + Phosphate [cytoplasm] + L-alanine-D-glutamate-meso-2,6-diaminoheptanedioate [cytoplasm] | several | - | (G_CUR75285__46__1 and G_CUR75284__46__1) or G_CUR78676__46__1 or (G_CUR75282__46__1 and G_CUR76171__46__1 and G_CUR74631__46__1) | -
UDP-N-acetylmuramate:L-alanyl-gamma-D-glutamyl-meso-diaminopimelate ligase | UDP-N-acetylmuramate + ATP + L-alanine-D-glutamate-meso-2,6-diaminoheptanedioate => H+ + ADP + Phosphate + UDP-N-acetylmuramoyl-L-alanyl-D-gamma-glutamyl-meso-2,6-diaminopimelate | cytoplasm | - | G_CUR71980__46__1 | -
L-alanyl-gamma-D-glutamyl-meso-diaminopimelate hydrolase | H2O + L-alanine-D-glutamate-meso-2,6-diaminoheptanedioate => Meso-2,6-Diaminoheptanedioate + L-alanine-D-glutamate | cytoplasm | - | G_CUR76379__46__1 | -
GlcNAc-anhMurNAc transport in via proton symport (periplasm) | H+ [periplasm] + N-Acetyl-D-glucosamine(anhydrous)N-Acetylmuramic acid [periplasm] => H+ [cytoplasm] + N-Acetyl-D-glucosamine(anhydrous)N-Acetylmuramic acid [cytoplasm] | several | - | G_CUR72133__46__1 | -
N-Acetyl-D-glucosamine(anhydrous)N-Acetylmuramyl beta -1,4-N-acetylglucosaminidase | N-Acetyl-D-glucosamine(anhydrous)N-Acetylmuramic acid + H2O => N-Acetyl-D-glucosamine + 1,6-anhydrous-N-Acetylmuramate | cytoplasm | - | G_CUR78769__46__1 | -
1,6-anhydrous-N-Acetylmuramate kinase | ATP + H2O + 1,6-anhydrous-N-Acetylmuramate => H+ + N-acetylmuramate 6-phosphate + ADP | cytoplasm | - | G_CUR71935__46__1 | -
N-Acetyl-D-glucosamine(anhydrous)N-Acetylmuramyl-tetrapeptide L,D-carboxypeptidase (periplasmic) | H2O + N-Acetyl-D-glucosamine(anhydrous)N-Acetylmuramyl-tetrapeptide => N-Acetyl-D-glucosamine(anhydrous)N-Acetylmuramyl-tripeptide + D-Alanine | periplasm | - | G_CUR71169__46__1 | -
N-Acetyl-D-glucosamine(anhydrous)N-Acetylmuramyl-tripeptide amidase (periplasm) | H2O + N-Acetyl-D-glucosamine(anhydrous)N-Acetylmuramyl-tripeptide => L-alanine-D-glutamate-meso-2,6-diaminoheptanedioate + N-Acetyl-D-glucosamine(anhydrous)N-Acetylmuramic acid | periplasm | - | G_CUR71704__46__1 or G_CUR71206__46__1 or G_CUR72934__46__1 | -
GlcNAc-anhMurNAc tripeptide transport in via proton symport (periplasm) | H+ [periplasm] + N-Acetyl-D-glucosamine(anhydrous)N-Acetylmuramyl-tripeptide [periplasm] => H+ [cytoplasm] + N-Acetyl-D-glucosamine(anhydrous)N-Acetylmuramyl-tripeptide [cytoplasm] | several | - | G_CUR72133__46__1 | -
N-Acetyl-D-glucosamine(anhydrous)N-Acetylmuramyl-tripeptide beta -1,4-N-acetylglucosaminidase | N-Acetyl-D-glucosamine(anhydrous)N-Acetylmuramyl-tripeptide + H2O => 1,6-anhydrous-N-Acetylmuramyl-tripeptide + N-Acetyl-D-glucosamine | cytoplasm | - | G_CUR78769__46__1 | -
Anhydrous-N-Acetylmuramyl-tripeptide amidase | 1,6-anhydrous-N-Acetylmuramyl-tripeptide + H2O => 1,6-anhydrous-N-Acetylmuramate + L-alanine-D-glutamate-meso-2,6-diaminoheptanedioate | cytoplasm | - | G_CUR73263__46__1 | -
N-Acetyl-D-glucosamine(anhydrous)N-Acetylmuramyl-tripeptide amidase | N-Acetyl-D-glucosamine(anhydrous)N-Acetylmuramyl-tripeptide + H2O => N-Acetyl-D-glucosamine(anhydrous)N-Acetylmuramic acid + L-alanine-D-glutamate-meso-2,6-diaminoheptanedioate | cytoplasm | - | G_CUR73263__46__1 | -
GlcNAc-anhMurNAc tetrapeptide transport in via proton symport (periplasm) | H+ [periplasm] + N-Acetyl-D-glucosamine(anhydrous)N-Acetylmuramyl-tetrapeptide [periplasm] => H+ [cytoplasm] + N-Acetyl-D-glucosamine(anhydrous)N-Acetylmuramyl-tetrapeptide [cytoplasm] | several | - | G_CUR72133__46__1 | -
N-Acetyl-D-glucosamine(anhydrous)N-Acetylmuramyl-tetrapeptide L,D-carboxypeptidase | N-Acetyl-D-glucosamine(anhydrous)N-Acetylmuramyl-tetrapeptide + H2O => N-Acetyl-D-glucosamine(anhydrous)N-Acetylmuramyl-tripeptide + D-Alanine | cytoplasm | - | G_CUR75713__46__1 | -
N-Acetyl-D-glucosamine(anhydrous)N-Acetylmuramyl-tetrapeptide beta -1,4-N-acetylglucosaminidase | N-Acetyl-D-glucosamine(anhydrous)N-Acetylmuramyl-tetrapeptide + H2O => N-Acetyl-D-glucosamine + 1,6-anhydrous-N-Acetylmuramyl-tetrapeptide | cytoplasm | - | G_CUR78769__46__1 | -
Anhydrous-N-Acetylmuramyl-tetrapeptide L,D-carboxypeptidase | 1,6-anhydrous-N-Acetylmuramyl-tetrapeptide + H2O => 1,6-anhydrous-N-Acetylmuramyl-tripeptide + D-Alanine | cytoplasm | - | G_CUR75713__46__1 | -
Anhydrous-N-Acetylmuramyl-tetrapeptide amidase | 1,6-anhydrous-N-Acetylmuramyl-tetrapeptide + H2O => L-alanine-D-glutamate-meso-2,6-diaminoheptanedioate-D-alanine + 1,6-anhydrous-N-Acetylmuramate | cytoplasm | - | G_CUR73263__46__1 | -
Tetrapeptide L,D-carboxypeptidase | L-alanine-D-glutamate-meso-2,6-diaminoheptanedioate-D-alanine + H2O => D-Alanine + L-alanine-D-glutamate-meso-2,6-diaminoheptanedioate | cytoplasm | - | G_CUR75713__46__1 | -
UDP-N-acetylmuramate:L-alanyl-gamma-D-glutamyl-meso-diaminopimelate-D-alanine ligase | UDP-N-acetylmuramate + ATP + L-alanine-D-glutamate-meso-2,6-diaminoheptanedioate-D-alanine => H+ + ADP + Phosphate + UDP-N-acetylmuramoyl-L-alanyl-D-gamma-glutamyl-meso-2,6-diaminopimelate-D-alanine | cytoplasm | - | G_CUR71980__46__1 | -
UDP-N-acetylmuramoyl-L-alanyl-D-gamma-glutamyl-meso-2,6-diaminopimelate-D-alanine L,D-carboxypeptidase | UDP-N-acetylmuramoyl-L-alanyl-D-gamma-glutamyl-meso-2,6-diaminopimelate-D-alanine + H2O => UDP-N-acetylmuramoyl-L-alanyl-D-gamma-glutamyl-meso-2,6-diaminopimelate + D-Alanine | cytoplasm | - | G_CUR75713__46__1 | -
N-Acetyl-D-glucosamine(anhydrous)N-Acetylmuramyl-tetrapeptide amidase | N-Acetyl-D-glucosamine(anhydrous)N-Acetylmuramyl-tetrapeptide + H2O => L-alanine-D-glutamate-meso-2,6-diaminoheptanedioate-D-alanine + N-Acetyl-D-glucosamine(anhydrous)N-Acetylmuramic acid | cytoplasm | - | G_CUR73263__46__1 | -
Murein D,D-endopeptidase (murein4px4p) (periplasm) | H2O + Two disacharide linked murein units, tetrapeptide corsslinked tetrapeptide (A2pm->D-ala) (middle of chain) => Two linked disacharide tetrapeptide murein units (uncrosslinked, middle of chain) | periplasm | - | G_CUR71169__46__1 or G_CUR75845__46__1 or G_CUR74017__46__1 or G_CUR71934__46__1 | -
Murein lytic transglycosylase (murein4p4p) (periplasm) | Two linked disacharide tetrapeptide murein units (uncrosslinked, middle of chain) => 2 N-Acetyl-D-glucosamine(anhydrous)N-Acetylmuramyl-tetrapeptide | periplasm | - | G_CUR71899__46__1 or G_CUR75540__46__1 or G_CUR71029__46__1 or G_CUR72010__46__1 | -
Murein D,D-endopeptidase (murein3px4p) (periplasm) | Two disacharide linked murein units, tripeptide crosslinked tetrapeptide (A2pm->D-ala) (middle of chain) + H2O => Two linked disacharide tetrapeptide and tripeptide murein units (uncrosslinked, middle of chain) | periplasm | - | G_CUR71169__46__1 or G_CUR75845__46__1 or G_CUR74017__46__1 or G_CUR71934__46__1 | -
Murein lytic transglycosylase (murein4p3p) (periplasm) | Two linked disacharide tetrapeptide and tripeptide murein units (uncrosslinked, middle of chain) => N-Acetyl-D-glucosamine(anhydrous)N-Acetylmuramyl-tetrapeptide + N-Acetyl-D-glucosamine(anhydrous)N-Acetylmuramyl-tripeptide | periplasm | - | G_CUR71899__46__1 or G_CUR75540__46__1 or G_CUR71029__46__1 or G_CUR72010__46__1 | -
Murein L,D-endopeptidase (murein3px3p) (periplasm) | H2O + Two disacharide linked murein units, tripeptide crosslinked tripeptide (A2pm->A2pm) (middle of chain) => Two linked disacharide tripeptide murein units (uncrosslinked, middle of chain) | periplasm | - | G_CUR75845__46__1 or G_CUR71169__46__1 | -
Murein lytic transglycosylase (murein3p3p) (periplasm) | Two linked disacharide tripeptide murein units (uncrosslinked, middle of chain) => 2 N-Acetyl-D-glucosamine(anhydrous)N-Acetylmuramyl-tripeptide | periplasm | - | G_CUR71899__46__1 or G_CUR75540__46__1 or G_CUR71029__46__1 or G_CUR72010__46__1 | -

Genes: G_CUR75713__46__1, G_CUR75285__46__1, G_CUR75284__46__1, G_CUR78676__46__1, G_CUR75282__46__1, G_CUR76171__46__1, G_CUR74631__46__1, G_CUR71704__46__1, G_CUR71206__46__1, G_CUR72934__46__1, G_CUR71169__46__1, G_CUR78769__46__1, G_CUR71899__46__1, G_CUR75540__46__1, G_CUR71029__46__1, G_CUR72010__46__1, G_CUR75845__46__1, G_CUR74017__46__1, G_CUR72554__46__1, G_CUR71934__46__1, G_CUR71935__46__1, G_CUR71980__46__1, G_CUR72133__46__1, G_CUR73263__46__1, G_CUR76379__46__1

Subsystem: Murein Recycling